De Novo Triacylglycerol Biosynthesis TG(18:2(9Z,12Z)/20:0/22:2(13Z,16Z)) (SMP0024169, PW025044)

Organism: Homo sapiens
Category: Metabolic

Summary:
A triglyceride (TG, triacylglycerol, TAG, or triacylglyceride) is an ester derived from glycerol and three fatty acids. Triglycerides are the main constituents of body fat in humans and other animals, as well as vegetable fat. They are also present in the blood to enable the bidirectional transference of adipose fat and blood glucose from the liver, and are a major component of human skin oils. (Wikipedia) De novo biosynthesis of triglycerides is also known as the phosphatidic acid pathway, and it is mainly associated with the liver and adipose tissue. All membrane-localized enzymes are coloured dark green in the image. First, dihydroxyacetone phosphate (or glycerone phosphate) from glycolysis is used by the cytosolic enzyme glycerol-3-phosphate dehydrogenase [NAD(+)] to synthesize sn-glycerol 3-phosphate. Second, the mitochondrial outer membrane enzyme glycerol-3-phosphate acyltransferase esterifies an acyl-group to the sn-1 position of sn-glycerol 3-phosphate to form 1-acyl-sn-glycerol 3-phosphate (lysophosphatidic acid or LPA). The next three steps are localized to the endoplasmic reticulum membrane. The enzyme 1-acyl-sn-glycerol-3-phosphate acyltransferase converts LPA into phosphatidic acid (1,2-diacyl-sn-glycerol 3-phosphate) by esterifying an acyl-group to the sn-2 position of the glycerol backbone. Next, magnesium-dependent phosphatidate phosphatase catalyzes the conversion of phosphatidic acid into diacylglycerol. Last, the enzyme diacylglycerol O-acyltransferase synthesizes triacylglycerol from diacylglycerol and a fatty acyl-CoA.

Proteins:
Glycerol-3-phosphate acyltransferase 1, mitochondrial (GPAM, Q9HCL2); Glycerol-3-phosphate dehydrogenase [NAD(+)], cytoplasmic (GPD1, P21695); 1-acyl-sn-glycerol-3-phosphate acyltransferase alpha (AGPAT1, Q99943); Diacylglycerol O-acyltransferase 1 (DGAT1, O75907); Phosphatidate phosphatase LPIN1 (LPIN1, Q14693)

Metabolites:
Coenzyme A; DG(18:2(9Z,12Z)/20:0/0:0); Dihydroxyacetone phosphate; Docosadienoyl-CoA; Eicosanoyl-CoA; Glycerol 3-phosphate; Hydrogen Ion; LPA(18:2(9Z,12Z)/0:0); Linoleoyl-CoA; NAD; NADH; PA(18:2(9Z,12Z)/20:0); Phosphate; TG(18:2(9Z,12Z)/20:0/22:2(13Z,16Z)); Water

Steps:
1. NADH + Dihydroxyacetone phosphate + Hydrogen Ion => NAD + Glycerol 3-phosphate; catalysed by Glycerol-3-phosphate dehydrogenase [NAD(+)], cytoplasmic (GPD1)
2. Linoleoyl-CoA + Glycerol 3-phosphate => Coenzyme A + LPA(18:2(9Z,12Z)/0:0); catalysed by Glycerol-3-phosphate acyltransferase 1, mitochondrial (GPAM)
3. Eicosanoyl-CoA + LPA(18:2(9Z,12Z)/0:0) => Coenzyme A + PA(18:2(9Z,12Z)/20:0); catalysed by 1-acyl-sn-glycerol-3-phosphate acyltransferase alpha (AGPAT1)
4. PA(18:2(9Z,12Z)/20:0) + Water => DG(18:2(9Z,12Z)/20:0/0:0) + Phosphate; catalysed by Phosphatidate phosphatase LPIN1 (LPIN1)
5. Docosadienoyl-CoA + DG(18:2(9Z,12Z)/20:0/0:0) => Coenzyme A + TG(18:2(9Z,12Z)/20:0/22:2(13Z,16Z)); catalysed by Diacylglycerol O-acyltransferase 1 (DGAT1)

Linked pathways:
Glycolysis via Dihydroxyacetone phosphate

References:
PMID 18238778, PMID 21873652, PMID 16214399, PMID 8944226, PMID 24549054, PMID 7772607, PMID 14702039, PMID 17974005